Pseudomonas aeruginosa PAO1 SEED model (binfalse/BiVeS-SBML): Glycine cleavage system
Organism: Pseudomonas aeruginosa PAO1
3 reactions and 7 genes.

1. glycine:lipoylprotein oxidoreductase (decarboxylating and (rxn06377), EC 1.4.4.2
   Glycine + H+ + Lipoylprotein → CO2 + S-Aminomethyldihydrolipoylprotein  (cytosol)
   Genes: (peg.2445) or (peg.5210)

2. S-aminomethyldihydrolipoylprotein:(6S)-tetrahydrofolate (rxn06600), EC 2.1.2.10
   Tetrahydrofolate + S-Aminomethyldihydrolipoylprotein → NH3 + 5-10-Methylenetetrahydrofolate + Dihydrolipolprotein  (cytosol)
   Genes: (peg.2442) or (peg.2446) or (peg.5211 and peg.5212)

3. dihydrolipoylprotein:NAD+ oxidoreductase (rxn06493), EC 1.8.1.4
   NAD + Dihydrolipolprotein ⇌ NADH + H+ + Lipoylprotein  (cytosol)
   Genes: (peg.2445 and peg.2446) or (peg.4826) or (peg.5210 and peg.5211)